Cardiolipin Biosynthesis CL(10:0/12:0/i-16:0/i-21:0) (SMP0176881, PW178573)

Organism: Homo sapiens
Category: Metabolic

Description:
Cardiolipin (CL) is an important component of the inner mitochondrial membrane where it constitutes about 20% of the total lipid composition. It is essential for the optimal function of numerous enzymes that are involved in mitochondrial energy metabolism (Wikipedia). Cardiolipin biosynthesis occurs mainly in the mitochondria, but there also exists an alternative synthesis route for CDP-diacylglycerol that takes place in the endoplasmic reticulum. This second route may supplement this pathway. All membrane-localized enzymes are coloured dark green in the image. First, dihydroxyacetone phosphate (or glycerone phosphate) from glycolysis is used by the cytosolic enzyme glycerol-3-phosphate dehydrogenase [NAD(+)] to synthesize sn-glycerol 3-phosphate. Second, the mitochondrial outer membrane enzyme glycerol-3-phosphate acyltransferase esterifies an acyl-group to the sn-1 position of sn-glycerol 3-phosphate to form 1-acyl-sn-glycerol 3-phosphate (lysophosphatidic acid or LPA). Third, the enzyme 1-acyl-sn-glycerol-3-phosphate acyltransferase converts LPA into phosphatidic acid (PA or 1,2-diacyl-sn-glycerol 3-phosphate) by esterifying an acyl-group to the sn-2 position of the glycerol backbone. PA is then transferred to the inner mitochondrial membrane to continue cardiolipin synthesis. Fourth, magnesium-dependent phosphatidate cytidylyltransferase catalyzes the conversion of PA into CDP-diacylglycerol. Fifth, CDP-diacylglycerol--glycerol-3-phosphate 3-phosphatidyltransferase synthesizes phosphatidylglycerophosphate (PGP). Sixth, phosphatidylglycerophosphatase and protein-tyrosine phosphatase dephosphorylates PGP to form phosphatidylglycerol (PG). Last, cardiolipin synthase catalyzes the synthesis of cardiolipin by transferring a phosphatidyl group from a second CDP-diacylglycerol to PG. It requires a divalent metal cation cofactor.

Reactions among these elements:
1. Dihydroxyacetone phosphate + NADH => Glycerol 3-phosphate + NAD; enzyme: Glycerol-3-phosphate dehydrogenase [NAD(+)], cytoplasmic (GPD1)
2. Decanoyl-CoA + Glycerol 3-phosphate => Coenzyme A + LysoPA(10:0/0:0); enzyme: Glycerol-3-phosphate acyltransferase (GPAM), glycerol-3-phosphate acyltransferase
3. LysoPA(10:0/0:0) + Lauroyl-CoA => Coenzyme A + PA(10:0/12:0); enzyme: 1-Acyl-sn-glycerol-3-phosphate acyltransferase epsilon

Proteins:
Glycerol-3-phosphate dehydrogenase [NAD(+)], cytoplasmic (GPD1, P21695); 1-Acyl-sn-glycerol-3-phosphate acyltransferase epsilon (AGPAT5, Q9NUQ2); Phosphatidate cytidylyltransferase 2 (CDS2, O95674); CDP-diacylglycerol--glycerol-3-phosphate 3-phosphatidyltransferase, mitochondrial (PGS1, Q32NB8); Phosphatidylglycerophosphatase and protein-tyrosine phosphatase 1 (PTPMT1, Q8WUK0); Cardiolipin synthase (CRLS1, Q9UJA2); Glycerol-3-phosphate acyltransferase

Genes in the diagram:
GPAM

Metabolites:
CDP-DG(10:0/12:0); CDP-DG(i-16:0/i-21:0); Coenzyme A; Cytidine monophosphate; Cytidine triphosphate; Decanoyl-CoA; Dihydroxyacetone phosphate; Glycerol 3-phosphate; Hydrogen Ion; Lauroyl-CoA; LysoPA(10:0/0:0); NAD; NADH; PA(10:0/12:0); PG(16:0/16:0); PGP(10:0/12:0); Phosphate; Pyrophosphate; Water

References:
PMID 16678169, PMID 21173190, PMID 22409430, PMID 18238778, PMID 16460752, PMID 24549054, PMID 7772607, PMID 14702039, PMID 17974005